Pathway: Fructose and mannose metabolism - Methanobacterium sp. MB1
KEGG pathway meth00051
Organism: Methanobacterium sp. MB1 (Prokaryotes > Archaea > Methanobacteriota > Methanobacterium)
Derived from the reference map by orthology, which does not show that the pathway is active here.
Class: Metabolism > Carbohydrate metabolism

Reactions:
* D-Mannose 6-phosphate <=> D-Mannose 1-phosphate (R01818, EC 5.4.2.8). Catalysed by phosphomannomutase / phosphoglucomutase: glmM1 (MBMB1_0168).
* D-Fructose 1,6-bisphosphate => D-Fructose 6-phosphate. D-Fructose 1,6-bisphosphate + H2O <=> D-Fructose 6-phosphate + Orthophosphate (R00762, EC 3.1.3.11). Catalysed by fructose 1,6-bisphosphate aldolase/phosphatase: MBMB1_1403.
* D-Fructose 1,6-bisphosphate <=> D-Glyceraldehyde 3-phosphate. D-Fructose 1,6-bisphosphate <=> Glycerone phosphate + D-Glyceraldehyde 3-phosphate (R01068, EC 4.1.2.13). Catalysed by fructose 1,6-bisphosphate aldolase/phosphatase: MBMB1_1403; fructose-bisphosphate aldolase / 2-amino-3,7-dideoxy-D-threo-hept-6-ulosonate synthase: MBMB1_1070.
* D-Glyceraldehyde 3-phosphate <=> Glycerone phosphate (R01015, EC 5.3.1.1). Catalysed by triosephosphate isomerase (TIM): tpiA (MBMB1_0223).
* D-Fructose 1-phosphate <=> Glycerone phosphate + D-Glyceraldehyde (R02568, EC 4.1.2.13). Catalysed by fructose 1,6-bisphosphate aldolase/phosphatase: MBMB1_1403; fructose-bisphosphate aldolase / 2-amino-3,7-dideoxy-D-threo-hept-6-ulosonate synthase: MBMB1_1070.
* L-Fuculose 1-phosphate => (S)-Lactaldehyde + Glycerone phosphate. L-Fuculose 1-phosphate <=> Glycerone phosphate + (S)-Lactaldehyde (R02262, EC 4.1.2.17). Catalysed by L-fuculose-phosphate aldolase: MBMB1_2028.
